Lipid Metabolism in an organism or community that the file does not name
Subsystem of 892_or_mb1_mdr_rdr_dp_mb2_lib_bz_fix (JorgeAEP/JorgeEspejel_MasterThesis), a genome-scale metabolic model of an organism or community that the file does not name. It holds 7 reactions and 3 genes.
The model file names no subsystems; reactions are grouped by the subsystem or pathway that their identifiers have in BiGG, VMH, KEGG or MetaCyc, so a group may be only a fragment of its pathway.

1. 3R-3-Hydroxybutanoyl-acyl-carrier-protein hydro-lyase
   R-3-Hydroxybutanoyl-acyl-carrier protein <=> But-2-enoyl-[acyl-carrier protein] + H2O  (cytosol)

2. 3R-3-Hydroxybutanoyl-acyl-carrier protein NADP oxidoreductase
   NADP+ + R-3-Hydroxybutanoyl-acyl-carrier protein <=> Acetoacetyl-ACP + H+ + NADPH  (cytosol)
   Genes: OIDAAP_04485

3. Glycerophosphodiester phosphodiesterase (Glycerophosphocholine)
   Sn-Glycero-3-phosphocholine + H2O => Choline + Glycerol 3-phosphate + H+  (extracellular space)
   Genes: OIDAAP_00263

4. Glycerophosphodiester phosphodiesterase (Glycerophosphoethanolamine)
   Glycerophosphoglycerol + H2O => Glycerol 3-phosphate + Glycerol + H+  (extracellular space)
   Genes: OIDAAP_00263

5. Glycerophosphodiester phosphodiesterase (Glycerophosphoserine)
   Glycerophosphoserine + H2O => Glycerol 3-phosphate + H+ + L-Serine  (extracellular space)
   Genes: OIDAAP_00263

6. Glycerophosphodiester phosphodiesterase (Glycerophosphoglycerol)
   Glycerophosphoglycerol [extracellular space] + H2O [cytosol] => Glycerol 3-phosphate [cytosol] + Glycerol [cytosol] + H+ [cytosol]
   Genes: OIDAAP_00263

7. Glycerol kinase (reversible)
   ATP + Glycerol => ADP + Glycerol 3-phosphate + H+  (cytosol)
   Genes: OIDAAP_05916